AGORA2 Enterococcus faecalis B1719: Methionine and cysteine metabolism
Organism: Enterococcus faecalis B1719
11 reactions and 16 genes.

1. S-adenosylhomocysteine nucleosidase reversible, EC 3.2.2.9
   S-Adenosyl-L-homocysteine + Water <=> Adenine + S-Ribosyl-L-homocysteine  (cytosol)
   Genes: S9I_RS16615 and S9I_RS16615
   MetaNetX MNXR579

2. S-ribosylhomocysteine cleavage enzyme, EC 4.4.1.21
   S-Ribosyl-L-homocysteine => 4,5-dihydroxy-2,3-pentanedione + L-homocysteine  (cytosol)
   Genes: S9I_RS09815
   MetaNetX MNXR4623

3. Cystathionine Beta-Synthase, EC 4.2.1.22
   L-homocysteine + L-serine => L-cystathionine + Water  (cytosol)
   Genes: 1157350.3.1546_5.peg or 1157350.3.279_8.peg
   Rhea 10115; KEGG R01290; MetaNetX MNXR97019

4. Cystathionine G-Lyase, EC 4.4.1.1
   L-cystathionine + Water => 2-Oxobutanoate + L-cysteine + Ammonium  (cytosol)
   Genes: S9I_RS05535
   Rhea 14008; KEGG R01001; MetaNetX MNXR97012

5. Cysteine Desulfhydrase, EC 4.4.1.1
   L-cysteine + Water => Hydrogen sulfide + Ammonium + Pyruvate  (cytosol)
   Genes: S9I_RS05535 or (S9I_RS17590 or S9I_RS19715)
   MetaNetX MNXR82085

6. cysteine synthase, EC 2.5.1.47
   O-Acetyl-L-serine + Hydrogen sulfide => Acetate + L-cysteine + proton  (cytosol)
   Genes: 1157350.3.1546_5.peg or 1157350.3.279_8.peg
   MetaNetX MNXR30965

7. cysteine synthase (Thiosulfate), EC 2.5.1.47
   O-Acetyl-L-serine + Reduced thioredoxin + thiosulfate(2-) <=> Acetate + L-cysteine + proton + Sulfite + Oxidized thioredoxin  (cytosol)
   Genes: S9I_RS11765
   MetaNetX MNXR82091

8. L-methionine-S-oxide reductase, reversible, EC 1.8.4.13, 1.8.4.14
   L-Methionine Sulfoxide + Reduced thioredoxin <=> Water + L-methionine + Oxidized thioredoxin  (cytosol)
   Genes: S9I_RS12220
   MetaNetX MNXR83306

9. Methionine Adenosyltransferase, EC 2.5.1.6
   ATP + Water + L-methionine => S-Adenosyl-L-methionine + hydrogenphosphate + Diphosphate  (cytosol)
   Genes: S9I_RS07835
   Rhea 21083; KEGG R00177; MetaNetX MNXR101407

10. Serine acetyltransferase (EC 2.3.1.30)
   Acetyl-CoA + L-serine => O-Acetyl-L-serine + Coenzyme A  (cytosol)
   Genes: 1157350.3.1113_3.peg or 1157350.3.86_1.peg
   MetaNetX MNXR4808

11. L-Serine Ammonia-Lyase Ec:4.3.1.17
   L-serine => Ammonium + Pyruvate  (cytosol)
   Genes: (S9I_RS16735 or S9I_RS04685) and (S9I_RS04680 or S9I_RS16730)
   MetaNetX MNXR84190